bin_002 (David-Lee86/min-com-choc): chorismate biosynthesis from 3-dehydroquinate
Organism: an organism or community that the file does not name
5 reactions and 10 genes.

reaction | equation | compartment | EC | gene rule | PMID
3-Dehydroquinate hydro-lyase | 3-dehydroquinate -> H2O + 3-dehydroshikimate | cytosol | - | (bin_002_contig3_5805_6578_+) or (bin_002_contig14_151312_152070_-) | -
Shikimate:NADP+ 5-oxidoreductase | H+ + 3-dehydroshikimate + NADPH -> shikimate + NADP+ | cytosol | - | (bin_002_contig17_27291_27479_+) or (bin_002_contig14_155320_156204_-) or (bin_002_contig14_156389_157105_-) or (bin_002_contig17_27488_28183_+) or (bin_002_contig14_152094_152978_-) | -
ATP:shikimate 3-phosphotransferase | shikimate + ATP -> H+ + shikimate 3-phosphate + ADP | cytosol | - | bin_002_contig21_176933_177454_- | -
Phosphoenolpyruvate:3-phosphoshikimate | shikimate 3-phosphate + phosphoenolpyruvate -> 5-enolpyruvoyl-shikimate 3-phosphate + phosphate | cytosol | - | bin_002_contig21_178492_179853_- | -
5-O-(1-Carboxyvinyl)-3-phosphoshikimate phosphate-lyase | 5-enolpyruvoyl-shikimate 3-phosphate -> phosphate + chorismate | cytosol | - | bin_002_contig21_180402_181571_- | -

Genes: bin_002_contig21_180402_181571_-, bin_002_contig21_178492_179853_-, bin_002_contig21_176933_177454_-, bin_002_contig17_27291_27479_+, bin_002_contig14_155320_156204_-, bin_002_contig14_156389_157105_-, bin_002_contig17_27488_28183_+, bin_002_contig14_152094_152978_-, bin_002_contig3_5805_6578_+, bin_002_contig14_151312_152070_-